One subsystem of 824.5 (emmamglass/Bacterial_Pathogens_GENRE_Database), a genome-scale metabolic model of Campylobacter gracilis: 7 reactions and 10 genes.
The model file names no subsystems; reactions are grouped by the subsystem or pathway that their identifiers have in BiGG, VMH, KEGG or MetaCyc, so a group may be only a fragment of its pathway.
Gene identifiers with a prefix, such as eio:H9L01_00560, appear to be sequence matches in KEGG and can belong to other species.

reaction | equation | compartment | EC | gene rule | PMID
D-Glucitol:NAD+ 2-oxidoreductase | Sorbitol + NAD <-> NADH + D-Fructose + H+ | cytosol | 1.1.1.124, 1.1.1.138, 1.1.1.14 | eio:H9L01_00560 | -
D-Allose-6-Phosphate Aldose-Ketose-Isomerase | D-Allose 6-phosphate <-> Allulose 6-phosphate | cytosol | 5.3.1.- | caj:CIG1485E_1213 or pcay:FRD00_24375 | -
L-Fuculose-1-Phosphate Lactaldehyde-Lyase | L-Fuculose1-phosphate <-> L-Lactaldehyde + Glycerone-phosphate | cytosol | 4.1.2.17 | cgra:CGRAC_1284 | -
D-Fructose 1-phosphate D-glyceraldehyde-3-phosphate-lyase | D-fructose-1-phosphate <-> D-Glyceraldehyde + Glycerone-phosphate | cytosol | 4.1.2.13 | cgra:CGRAC_0927 | -
D-Mannose 6-phosphate 1,6-phosphomutase | D-Mannose1-phosphate <-> D-mannose-6-phosphate | cytosol | 5.4.2.8 | cgra:CGRAC_1640 | -
Mannose-1-Phosphate Guanylyltransferase | GTP + D-Mannose1-phosphate -> PPi + GDP-mannose | cytosol | 2.7.7.13 | cgra:CGRAC_0745 or ful:C4N20_04100 or efu:HMPREF0351_11943 | -
Poly(beta-D-1,4-mannuronide) lyase | Alginate <-> Oligouronide with 4-deoxy-alpha-L-erythro-hex-4-enopyranuronosyl group | cytosol | 4.2.2.11, 4.2.2.3 | plw:D5F53_15660 | -

Subsystem: Fructose and mannose metabolism